Riboflavin metabolism in Gardnerella vaginalis
Subsystem of 2702.194 (emmamglass/bacterialvaginosis_interactions), a genome-scale metabolic model of Gardnerella vaginalis. It holds 4 reactions and 3 genes.
The model file names no subsystems; reactions are grouped by the subsystem or pathway that their identifiers have in BiGG, VMH, KEGG or MetaCyc, so a group may be only a fragment of its pathway.
Identifiers like sbr:SY1_23010 are KEGG genes, often of other species, which seem to stand in for this genome's matching genes.

reaction | equation | compartment | EC | gene rule | PMID
ATP:riboflavin 5'-phosphotransferase | Riboflavin + ATP <=> FMN + ADP | cytosol | 2.7.1.26 | sbr:SY1_23010 or gvg:HMPREF0421_20346 | -
ATP:FMN adenylyltransferase | ATP + FMN => FAD + PPi | cytosol | 2.7.7.2 | sbr:SY1_23010 or gvg:HMPREF0421_20346 | -
5-amino-6-(5-phosphoribitylamino)uracil phosphatase | 5-Amino-6--5-phosphoribitylaminouracil + H2O => 4--1-D-Ribitylamino-5-aminouracil + Phosphate | cytosol | 3.1.3.-, 3.1.3.104 | clt:CM240_0372 | -
FAD nucleotidohydrolase | FAD + H2O => FMN + AMP + 2 H+ | cytosol | 3.6.1.18, 3.6.1.9 | - | -